A KEGG organism pathway
Organism: Lactobacillus apis (Prokaryotes > Bacteria > Bacilli > Lactobacillus)
Genes are placed on KEGG's reference pathway by orthology. The organism may not use every step.
Only part of this genome's gene assignments is listed here. (part 2 of 2)

Further reactions:
- (S)-3-Hydroxyisobutyrate <=> (S)-Methylmalonate semialdehyde. (S)-3-Hydroxyisobutyrate + NAD+ <=> (S)-Methylmalonate semialdehyde + NADH + H+ (R05066, EC 1.1.1.31). Catalysed by 3-hydroxyisobutyrate dehydrogenase: DKL56_00275.
- Isoquercitrin <=> Rutin. Rutin + H2O <=> Isoquercitrin + beta-L-Rhamnose (R13063, EC 3.2.1.40). Catalysed by alpha-L-rhamnosidase: DKL56_01315, DKL56_03075.
- GTP <=> Guanosine 3'-diphosphate 5'-triphosphate. ATP + GTP <=> AMP + Guanosine 3'-diphosphate 5'-triphosphate (R00429, EC 2.7.6.5). Catalysed by GTP diphosphokinase / guanosine-3',5'-bis(diphosphate) 3'-diphosphatase: DKL56_04220; GTP pyrophosphokinase: DKL56_02495.
- Guanosine 3',5'-bis(diphosphate) <=> GDP. Guanosine 3',5'-bis(diphosphate) + H2O <=> GDP + Diphosphate (R00336, EC 3.1.7.2). Catalysed by GTP diphosphokinase / guanosine-3',5'-bis(diphosphate) 3'-diphosphatase: DKL56_04220.
- GDP <=> GTP. GTP + Pyruvate <=> GDP + Phosphoenolpyruvate (R00430, EC 2.7.1.40). Catalysed by pyruvate kinase: pyk.
- Guanine <=> GMP. GMP + Diphosphate <=> Guanine + 5-Phospho-alpha-D-ribose 1-diphosphate (R01229, EC 2.4.2.22, 2.4.2.8). Catalysed by hypoxanthine phosphoribosyltransferase: hpt (DKL56_01880); xanthine phosphoribosyltransferase: DKL56_06415.
- Xanthine <=> Xanthosine 5'-phosphate. Xanthosine 5'-phosphate + Diphosphate <=> Xanthine + 5-Phospho-alpha-D-ribose 1-diphosphate (R02142, EC 2.4.2.22, 2.4.2.8). Catalysed by hypoxanthine phosphoribosyltransferase: hpt; xanthine phosphoribosyltransferase: DKL56_06415.
- GTP <=> dGTP. dGTP + Thioredoxin disulfide + H2O <=> GTP + Thioredoxin (R02020, EC 1.17.4.2). Catalysed by ribonucleoside-triphosphate reductase (thioredoxin): nrdJ (DKL56_00295).
- dGTP <=> dGMP. dGTP + H2O <=> dGMP + Diphosphate (R01855, EC 3.6.1.-). Catalysed by XTP/dITP diphosphohydrolase: DKL56_01615.
- Deoxyguanosine <=> dGMP. ATP + Deoxyguanosine <=> ADP + dGMP (R01967, EC 2.7.1.113). Catalysed by deoxyguanosine kinase: DKL56_07775.
- Dihydrofolate <=> Folate. Dihydrofolate + NAD+ <=> Folate + NADH + H+ (R02235, EC 1.5.1.3). Catalysed by dihydrofolate reductase: DKL56_04325.
- Folate <=> Tetrahydrofolate. Tetrahydrofolate + 2 NAD+ <=> Folate + 2 NADH + 2 H+ (R00937, EC 1.5.1.3). Catalysed by dihydrofolate reductase: DKL56_04325.
- Folinic acid <=> 5,10-Methenyltetrahydrofolate. ATP + Folinic acid + H+ <=> ADP + Orthophosphate + 5,10-Methenyltetrahydrofolate (R02301, EC 6.3.3.2). Catalysed by 5-formyltetrahydrofolate cyclo-ligase: DKL56_04980.
- Tetrahydrofolate <=> 10-Formyltetrahydrofolate. L-Methionyl-tRNA + 10-Formyltetrahydrofolate <=> Tetrahydrofolate + N-Formylmethionyl-tRNA (R03940, EC 2.1.2.9). Catalysed by methionyl-tRNA formyltransferase: DKL56_04765.
- Folate <=> Tetrahydrofolate. Tetrahydrofolate + 2 NADP+ <=> Folate + 2 NADPH + 2 H+ (R00940, EC 1.5.1.3). Catalysed by dihydrofolate reductase: DKL56_04325.
- Dihydrofolate <=> Folate. Dihydrofolate + NADP+ <=> Folate + NADPH + H+ (R02236, EC 1.5.1.3). Catalysed by dihydrofolate reductase: DKL56_04325.
- P1,P4-Bis(5'-adenosyl)tetraphosphate <=> ADP. P1,P4-Bis(5'-adenosyl)tetraphosphate + H2O <=> 2 ADP (R00125, EC 3.6.1.41). Catalysed by bis(5'-nucleosyl)-tetraphosphatase (symmetrical): DKL56_05060.
- AMP <=> Adenine. AMP + Diphosphate <=> Adenine + 5-Phospho-alpha-D-ribose 1-diphosphate (R00190, EC 2.4.2.7). Catalysed by adenine phosphoribosyltransferase: DKL56_04425.
- ATP <=> dATP. dATP + Thioredoxin disulfide + H2O <=> ATP + Thioredoxin (R02014, EC 1.17.4.2). Catalysed by ribonucleoside-triphosphate reductase (thioredoxin): nrdJ.
- dATP <=> dADP. dATP + Pyruvate <=> dADP + Phosphoenolpyruvate (R01138, EC 2.7.1.40). Catalysed by pyruvate kinase: pyk.
- dADP <=> dAMP. ATP + dAMP <=> ADP + dADP (R01547, EC 2.7.4.3). Catalysed by adenylate kinase: DKL56_06045.
- dAMP <=> Deoxyadenosine. ATP + Deoxyadenosine <=> ADP + dAMP (R02089, EC 2.7.1.76). Catalysed by deoxyadenosine kinase: DKL56_07770.
- L-Methionine <=> L-Methionine S-oxide. L-Methionine + Thioredoxin disulfide + H2O <=> L-Methionine S-oxide + Thioredoxin (R02025, EC 1.8.4.14). Catalysed by L-methionine (R)-S-oxide reductase: DKL56_02045.
- Cob(I)yrinate a,c diamide <=> Adenosyl cobyrinate a,c diamide. Cob(I)yrinate a,c diamide + ATP <=> Adenosyl cobyrinate a,c diamide + Triphosphate (R05220, EC 2.5.1.17). Catalysed by cob(I)alamin adenosyltransferase: DKL56_00280.
- 1-(5'-Phosphoribosyl)-5-amino-4-imidazolecarboxamide <=> 5-Amino-4-imidazolecarboxyamide. 1-(5'-Phosphoribosyl)-5-amino-4-imidazolecarboxamide + Diphosphate <=> 5-Amino-4-imidazolecarboxyamide + 5-Phospho-alpha-D-ribose 1-diphosphate (R04378, EC 2.4.2.7). Catalysed by adenine phosphoribosyltransferase: DKL56_04425.
- Hypoxanthine <=> Adenine. Adenine + H2O <=> Hypoxanthine + Ammonia (R01244, EC 3.5.4.2). Catalysed by adenine deaminase: DKL56_07460; adenine deaminase: add (DKL56_06980).
- IMP <=> Hypoxanthine. IMP + Diphosphate <=> Hypoxanthine + 5-Phospho-alpha-D-ribose 1-diphosphate (R01132, EC 2.4.2.8). Catalysed by hypoxanthine phosphoribosyltransferase: hpt.
- IMP <=> GMP. IMP + Ammonia + NADP+ <=> GMP + NADPH + H+ (R01134, EC 1.7.1.7). Catalysed by GMP reductase: DKL56_07395.
- Dimethylallyl diphosphate <=> tRNA containing 6-isopentenyladenosine. Dimethylallyl diphosphate + tRNA adenine <=> Diphosphate + tRNA containing 6-isopentenyladenosine (R01122, EC 2.5.1.75). Catalysed by tRNA dimethylallyltransferase: DKL56_04960.
- D-Fructose <=> D-Fructose 6-phosphate. ATP + D-Fructose <=> ADP + D-Fructose 6-phosphate (R00760, EC 2.7.1.4). Catalysed by fructokinase: DKL56_06440.
- D-Fructose 1-phosphate <=> Glycerone phosphate. D-Fructose 1-phosphate <=> Glycerone phosphate + D-Glyceraldehyde (R02568, EC 4.1.2.13). Catalysed by fructose-bisphosphate aldolase, class II: fba.
- D-Fructose 1-phosphate <=> D-Fructose 1,6-bisphosphate. ATP + D-Fructose 1-phosphate <=> ADP + D-Fructose 1,6-bisphosphate (R13203, EC 2.7.1.56). Catalysed by 1-phosphofructokinase: pfkB (DKL56_06955).
- D-Mannose <=> D-Mannose 6-phosphate. Protein N(pi)-phospho-L-histidine + D-Mannose <=> Protein histidine + D-Mannose 6-phosphate (R02630, EC 2.7.1.191). Catalysed by mannose PTS system EIIA component: DKL56_01010, DKL56_01410, DKL56_06455; mannose PTS system EIIAB component: DKL56_01265, DKL56_06460; mannose PTS system EIIC component: DKL56_00125, DKL56_01020, DKL56_01270, DKL56_01400, DKL56_05250, DKL56_06470, DKL56_07415, DKL56_07620; mannose PTS system EIID component: DKL56_00130, DKL56_01025, DKL56_01275, DKL56_01405, DKL56_05255, DKL56_06465, DKL56_07410, DKL56_07615.
- D-Fructose <=> D-Fructose 1-phosphate. Protein N(pi)-phospho-L-histidine + D-Fructose <=> Protein histidine + D-Fructose 1-phosphate (R03232, EC 2.7.1.202). Catalysed by fructose PTS system EIIA component: DKL56_05930; fructose PTS system EIIB component: DKL56_05925; fructose PTS system EIIBC or EIIC component: DKL56_01445, DKL56_05920, DKL56_06950.
- alpha-D-Glucose 6-phosphate <=> alpha-D-Glucose. Protein N(pi)-phospho-L-histidine + D-Glucose <=> Protein histidine + alpha-D-Glucose 6-phosphate (R02738, EC 2.7.1.199). Catalysed by glucose PTS system EIICB or EIICBA component: DKL56_02310.
- CMP <=> Cytidine. ATP + Cytidine <=> ADP + CMP (R00513, EC 2.7.1.48). Catalysed by uridine kinase: DKL56_01905.
- CMP <=> Cytidine. UTP + Cytidine <=> UDP + CMP (R00516). Catalysed by uridine kinase: DKL56_01905.
- CMP <=> Cytidine. GTP + Cytidine <=> GDP + CMP (R00517, EC 2.7.1.48). Catalysed by uridine kinase: DKL56_01905.
- CMP <=> Cytidine. dATP + Cytidine <=> dADP + CMP (R01548). Catalysed by uridine kinase: DKL56_01905.
- CMP <=> Cytidine. dGTP + Cytidine <=> dGDP + CMP (R02091). Catalysed by uridine kinase: DKL56_01905.
- CMP <=> Cytidine. dCTP + Cytidine <=> dCDP + CMP (R02371). Catalysed by uridine kinase: DKL56_01905.
- CMP <=> Cytidine. dUTP + Cytidine <=> dUDP + CMP (R02372). Catalysed by uridine kinase: DKL56_01905.
- CDP <=> CMP. ATP + CMP <=> ADP + CDP (R00512, EC 2.7.4.25). Catalysed by CMP/dCMP kinase: DKL56_03710.
- CTP <=> dCTP. dCTP + Thioredoxin disulfide + H2O <=> CTP + Thioredoxin (R02022, EC 1.17.4.2). Catalysed by ribonucleoside-triphosphate reductase (thioredoxin): nrdJ.
- dUTP <=> UTP. dUTP + Thioredoxin disulfide + H2O <=> UTP + Thioredoxin (R02023, EC 1.17.4.2). Catalysed by ribonucleoside-triphosphate reductase (thioredoxin): nrdJ.
- dUDP <=> dUMP. ATP + dUMP <=> ADP + dUDP (R02098, EC 2.7.4.9). Catalysed by dTMP kinase: DKL56_05585.
- dUMP <=> dCMP. dCMP + H2O <=> dUMP + Ammonia (R01663, EC 3.5.4.12). Catalysed by dCMP deaminase: DKL56_06640.
- Chitobiose <=> N-Acetyl-D-glucosamine. Chitobiose + H2O <=> 2 N-Acetyl-D-glucosamine (R00022, EC 3.2.1.52). Catalysed by beta-N-acetylhexosaminidase: DKL56_03080.
- Hydroxyproline <=> L-1-Pyrroline-3-hydroxy-5-carboxylate. Hydroxyproline + NAD+ <=> L-1-Pyrroline-3-hydroxy-5-carboxylate + NADH + H+ (R03291, EC 1.5.1.2). Catalysed by pyrroline-5-carboxylate reductase: proC.
- Hydroxyproline <=> L-1-Pyrroline-3-hydroxy-5-carboxylate. Hydroxyproline + NADP+ <=> L-1-Pyrroline-3-hydroxy-5-carboxylate + NADPH + H+ (R03293, EC 1.5.1.2). Catalysed by pyrroline-5-carboxylate reductase: proC.
- alpha-D-Ribose 1-phosphate <=> D-Ribose 5-phosphate (R01057, EC 5.4.2.2). Catalysed by phosphoglucomutase: DKL56_02650.
- UMP <=> Uracil. UMP + Diphosphate <=> Uracil + 5-Phospho-alpha-D-ribose 1-diphosphate (R00966, EC 2.4.2.9). Catalysed by uracil phosphoribosyltransferase: DKL56_03190; pyrimidine operon attenuation protein / uracil phosphoribosyltransferase: DKL56_04925.
- UMP <=> Uridine. UTP + Uridine <=> UDP + UMP (R00967). Catalysed by uridine kinase: DKL56_01905.
- UMP <=> Uridine. GTP + Uridine <=> GDP + UMP (R00968, EC 2.7.1.48). Catalysed by uridine kinase: DKL56_01905.
- UMP <=> Uridine. ITP + Uridine <=> IDP + UMP (R00970). Catalysed by uridine kinase: DKL56_01905.
- UMP <=> Uridine. dGTP + Uridine <=> dGDP + UMP (R01880). Catalysed by uridine kinase: DKL56_01905.
- UMP <=> Uridine. dTTP + Uridine <=> dTDP + UMP (R02097). Catalysed by uridine kinase: DKL56_01905.
- UMP <=> Uridine. dCTP + Uridine <=> dCDP + UMP (R02327). Catalysed by uridine kinase: DKL56_01905.
- UMP <=> Uridine. dUTP + Uridine <=> dUDP + UMP (R02332). Catalysed by uridine kinase: DKL56_01905.
- Thiamin diphosphate <=> Thiamin monophosphate. Thiamin diphosphate + H2O <=> Thiamin monophosphate + Orthophosphate (R00615, EC 3.6.1.-). Catalysed by ribosome biogenesis GTPase / thiamine phosphate phosphatase: rsgA.
- Thiamin diphosphate <=> Thiamin triphosphate. Thiamin diphosphate + ADP <=> Thiamin triphosphate + AMP (R11319, EC 2.7.4.3). Catalysed by adenylate kinase: DKL56_06045.
- Menaquinone <=> Menaquinol. Menaquinone + H+ + NADH <=> Menaquinol + NAD+ (R02964, EC 1.6.5.2). Catalysed by NAD(P)H dehydrogenase (quinone): DKL56_03695.
- meso-2,6-Diaminoheptanedioate <=> UDP-N-acetylmuramoyl-L-alanyl-gamma-D-glutamyl-meso-2,6-diaminopimelate. ATP + UDP-N-acetylmuramoyl-L-alanyl-D-glutamate + meso-2,6-Diaminoheptanedioate <=> ADP + Orthophosphate + UDP-N-acetylmuramoyl-L-alanyl-gamma-D-glutamyl-meso-2,6-diaminopimelate (R02788, EC 6.3.2.13). Catalysed by UDP-N-acetylmuramoyl-L-alanyl-D-glutamate--2,6-diaminopimelate ligase: DKL56_00975.
- UDP-N-acetylmuramoyl-L-alanyl-gamma-D-glutamyl-meso-2,6-diaminopimelate <=> UDP-N-acetylmuramoyl-L-alanyl-D-glutamyl-6-carboxy-L-lysyl-D-alanyl-D-alanine. ATP + UDP-N-acetylmuramoyl-L-alanyl-gamma-D-glutamyl-meso-2,6-diaminopimelate + D-Alanyl-D-alanine <=> ADP + Orthophosphate + UDP-N-acetylmuramoyl-L-alanyl-D-glutamyl-6-carboxy-L-lysyl-D-alanyl-D-alanine (R04617, EC 6.3.2.10). Catalysed by UDP-N-acetylmuramoyl-tripeptide--D-alanyl-D-alanine ligase: DKL56_06300.
- UDP-N-acetylmuramoyl-L-alanyl-D-glutamyl-6-carboxy-L-lysyl-D-alanyl-D-alanine <=> Undecaprenyl-diphospho-N-acetylmuramoyl-L-alanyl-D-glutamyl-meso-2,6-diaminopimeloyl-D-alanyl-D-alanine. UDP-N-acetylmuramoyl-L-alanyl-D-glutamyl-6-carboxy-L-lysyl-D-alanyl-D-alanine + di-trans,poly-cis-Undecaprenyl phosphate <=> UMP + Undecaprenyl-diphospho-N-acetylmuramoyl-L-alanyl-D-glutamyl-meso-2,6-diaminopimeloyl-D-alanyl-D-alanine (R05630, EC 2.7.8.13). Catalysed by phospho-N-acetylmuramoyl-pentapeptide-transferase: DKL56_03370.
- Undecaprenyl-diphospho-N-acetylmuramoyl-L-alanyl-D-glutamyl-meso-2,6-diaminopimeloyl-D-alanyl-D-alanine <=> Undecaprenyl-diphospho-N-acetylmuramoyl-(N-acetylglucosamine)-L-alanyl-D-glutamyl-meso-2,6-diaminopimeloyl-D-alanyl-D-alanine. Undecaprenyl-diphospho-N-acetylmuramoyl-L-alanyl-D-glutamyl-meso-2,6-diaminopimeloyl-D-alanyl-D-alanine + UDP-N-acetyl-alpha-D-glucosamine <=> Undecaprenyl-diphospho-N-acetylmuramoyl-(N-acetylglucosamine)-L-alanyl-D-glutamyl-meso-2,6-diaminopimeloyl-D-alanyl-D-alanine + UDP (R05032, EC 2.4.1.227). Catalysed by UDP-N-acetylglucosamine--N-acetylmuramyl-(pentapeptide) pyrophosphoryl-undecaprenol N-acetylglucosamine transferase: murG (DKL56_03380).
- Sucrose <=> D-Glucose + D-Fructose. Sucrose + H2O <=> D-Fructose + D-Glucose (R00801, EC 3.2.1.26). Catalysed by beta-fructofuranosidase: DKL56_00495, DKL56_06450.
- alpha,alpha'-Trehalose 6-phosphate <=> D-Glucose. H2O + alpha,alpha'-Trehalose 6-phosphate <=> D-Glucose + D-Glucose 6-phosphate (R00837, EC 3.2.1.93). Catalysed by trehalose-6-phosphate hydrolase: treC (DKL56_00195).
- Nicotinate D-ribonucleotide <=> Nicotinate. Nicotinate D-ribonucleotide + Diphosphate + ADP + Orthophosphate <=> Nicotinate + 5-Phospho-alpha-D-ribose 1-diphosphate + ATP + H2O + H+ (R01724, EC 6.3.4.21). Catalysed by nicotinate phosphoribosyltransferase: DKL56_01560.
- NAD+ <=> NADP+. ATP + NAD+ <=> ADP + NADP+ (R00104, EC 2.7.1.23). Catalysed by NAD+ kinase: DKL56_02500.
- NAD+ <=> Nicotinamide. NAD+ + Histone N6-acetyl-L-lysine + H2O <=> Nicotinamide + Histone-L-lysine + O-Acetyl-ADP-ribose + H+ (R10633, EC 2.3.1.286). Catalysed by NAD-dependent protein deacetylase/lipoamidase: DKL56_00615.
- NAD+ <=> Nicotinamide. NAD+ + Protein N6-acetyl-L-lysine + H2O <=> Nicotinamide + Protein lysine + O-Acetyl-ADP-ribose + H+ (R10634, EC 2.3.1.286). Catalysed by NAD-dependent protein deacetylase/lipoamidase: DKL56_00615.
- dGDP <=> dGTP. dGTP + Pyruvate <=> dGDP + Phosphoenolpyruvate (R01858, EC 2.7.1.40). Catalysed by pyruvate kinase: pyk.
- dGDP <=> dGMP. ATP + dGMP <=> ADP + dGDP (R02090, EC 2.7.4.8). Catalysed by guanylate kinase: DKL56_04780, DKL56_06820.
- dCDP <=> dCMP. ATP + dCMP <=> ADP + dCDP (R01665, EC 2.7.4.25). Catalysed by CMP/dCMP kinase: DKL56_03710.
- L-Alanine <=> D-Alanine (R00401, EC 5.1.1.1). Catalysed by alanine racemase: DKL56_06285.
- Thymidine <=> dTMP. ATP + Thymidine <=> ADP + dTMP (R01567, EC 2.7.1.21). Catalysed by thymidine kinase: DKL56_03170.
- Tetrahydrobiopterin <=> 7,8-Dihydrobiopterin. Tetrahydrobiopterin + NADP+ <=> 7,8-Dihydrobiopterin + NADPH + H+ (R11765, EC 1.5.1.3). Catalysed by dihydrofolate reductase: DKL56_04325.
- Naringenin 7-O-beta-D-glucoside <=> Naringin. Naringin + H2O <=> Naringenin 7-O-beta-D-glucoside + beta-L-Rhamnose (R13064, EC 3.2.1.40). Catalysed by alpha-L-rhamnosidase: DKL56_01315, DKL56_03075.
- Reduced FMN <=> FMN. Reduced FMN + NADP+ <=> FMN + NADPH + H+ (R05706, EC 1.5.1.38). Catalysed by FMN reductase (NADPH): DKL56_01300.
- Propanoate <=> Propanoyl phosphate. ATP + Propanoate <=> ADP + Propanoyl phosphate (R01353, EC 2.7.2.1). Catalysed by acetate kinase: DKL56_02970.
- D-Galactosamine 6-phosphate <=> D-Tagatose 6-phosphate. D-Galactosamine 6-phosphate + H2O <=> D-Tagatose 6-phosphate + Ammonia (R08365, EC 3.5.99.-). Catalysed by D-galactosamine 6-phosphate deaminase/isomerase: agaS (DKL56_01390).
- D-Tagatose 6-phosphate <=> D-Tagatose 1,6-bisphosphate. D-Tagatose 6-phosphate + ATP <=> D-Tagatose 1,6-bisphosphate + ADP (R03236, EC 2.7.1.11). Catalysed by 6-phosphofructokinase 1: pfkA.
- D-Tagatose 1,6-bisphosphate <=> D-Glyceraldehyde 3-phosphate. D-Tagatose 1,6-bisphosphate <=> Glycerone phosphate + D-Glyceraldehyde 3-phosphate (R01069, EC 4.1.2.40). Catalysed by tagatose 1,6-diphosphate aldolase: DKL56_01425.
- D-Tagatose 6-phosphate <=> D-Tagatose 1,6-bisphosphate. CTP + D-Tagatose 6-phosphate <=> CDP + D-Tagatose 1,6-bisphosphate (R03237, EC 2.7.1.11). Catalysed by 6-phosphofructokinase 1: pfkA.
- D-Tagatose 6-phosphate <=> D-Tagatose 1,6-bisphosphate. UTP + D-Tagatose 6-phosphate <=> UDP + D-Tagatose 1,6-bisphosphate (R03238, EC 2.7.1.11). Catalysed by 6-phosphofructokinase 1: pfkA.
- D-Tagatose 6-phosphate <=> D-Tagatose 1,6-bisphosphate. ITP + D-Tagatose 6-phosphate <=> IDP + D-Tagatose 1,6-bisphosphate (R03239, EC 2.7.1.11). Catalysed by 6-phosphofructokinase 1: pfkA.
- 3'-Phosphoadenylyl sulfate <=> Adenylyl sulfate. 3'-Phosphoadenylyl sulfate + H2O <=> Adenylyl sulfate + Orthophosphate (R00508, EC 3.1.3.7). Catalysed by bifunctional oligoribonuclease and PAP phosphatase NrnA: DKL56_05455.
- Galactitol <=> Galactitol 1-phosphate. Galactitol + Protein N(pi)-phospho-L-histidine <=> Galactitol 1-phosphate + Protein histidine (R05570, EC 2.7.1.200). Catalysed by galactitol PTS system EIIA component: DKL56_06790; galactitol PTS system EIIB component: DKL56_06780; galactitol PTS system EIIC component: DKL56_06785.
- Raffinose <=> Melibiose. Raffinose + H2O <=> Melibiose + D-Fructose (R02410, EC 3.2.1.26). Catalysed by beta-fructofuranosidase: DKL56_00495, DKL56_06450.
- Stachyose <=> D-Gal alpha 1->6D-Gal alpha 1->6D-Glucose. Stachyose + H2O <=> D-Gal alpha 1->6D-Gal alpha 1->6D-Glucose + D-Fructose (R03635, EC 3.2.1.26). Catalysed by beta-fructofuranosidase: DKL56_00495, DKL56_06450.
- sn-Glycerol 3-phosphate <=> Glycerone phosphate. sn-Glycerol 3-phosphate + NAD+ <=> Glycerone phosphate + NADH + H+ (R00842, EC 1.1.1.94). Catalysed by glycerol-3-phosphate dehydrogenase (NAD(P)+): DKL56_02640.
- sn-Glycerol 3-phosphate <=> Glycerone phosphate. sn-Glycerol 3-phosphate + NADP+ <=> Glycerone phosphate + NADPH + H+ (R00844, EC 1.1.1.94). Catalysed by glycerol-3-phosphate dehydrogenase (NAD(P)+): DKL56_02640.
- sn-Glycerol 3-phosphate <=> Glycerone phosphate. sn-Glycerol 3-phosphate + Oxygen <=> Glycerone phosphate + Hydrogen peroxide (R00846, EC 1.1.3.21). Catalysed by alpha-glycerophosphate oxidase: DKL56_03015.
- sn-Glycerol 3-phosphate <=> Glycerol. ATP + Glycerol <=> ADP + sn-Glycerol 3-phosphate (R00847, EC 2.7.1.30). Catalysed by glycerol kinase: glpK (DKL56_03010), glpK (DKL56_07345).
- sn-Glycerol 3-phosphate <=> 1-Acyl-sn-glycerol 3-phosphate. Acyl phosphate + sn-Glycerol 3-phosphate <=> 1-Acyl-sn-glycerol 3-phosphate + Orthophosphate (R12241, EC 2.3.1.275). Catalysed by acyl phosphate:glycerol-3-phosphate acyltransferase: plsY (DKL56_03855), DKL56_06750.
- 1,2-Diacyl-sn-glycerol <=> Phosphatidate. ATP + 1,2-Diacyl-sn-glycerol <=> ADP + Phosphatidate (R02240, EC 2.7.1.107). Catalysed by diacylglycerol kinase (ATP): DKL56_02200.
- 1,2-Diacyl-sn-glycerol <=> 3-D-Glucosyl-1,2-diacylglycerol. UDP-glucose + 1,2-Diacyl-sn-glycerol <=> UDP + 3-D-Glucosyl-1,2-diacylglycerol (R02689, EC 2.4.1.336). Catalysed by 1,2-diacylglycerol 3-beta-glucosyltransferase: DKL56_01085.
- Diglucosyldiacylglycerol <=> Glycerophosphoglycoglycerolipid. Phosphatidylglycerol + Diglucosyldiacylglycerol <=> 1,2-Diacyl-sn-glycerol + Glycerophosphoglycoglycerolipid (R05081, EC 2.7.8.20). Catalysed by lipoteichoic acid synthase: DKL56_01850, DKL56_03045.
- 1,2-Diacyl-sn-glycerol <=> 1,2-Diacyl-3-alpha-D-glucosyl-sn-glycerol. UDP-glucose + 1,2-Diacyl-sn-glycerol <=> UDP + 1,2-Diacyl-3-alpha-D-glucosyl-sn-glycerol (R10850, EC 2.4.1.337). Catalysed by 1,2-diacylglycerol 3-alpha-glucosyltransferase: DKL56_01835.
- alpha-Kojibiosyldiacylglycerol <=> Glycerophosphoglycoglycerolipid. Phosphatidylglycerol + alpha-Kojibiosyldiacylglycerol <=> 1,2-Diacyl-sn-glycerol + Glycerophosphoglycoglycerolipid (R10849, EC 2.7.8.20). Catalysed by lipoteichoic acid synthase: DKL56_01850, DKL56_03045.
- N-Acetyl-D-glucosamine 6-phosphate <=> D-Glucosamine 6-phosphate. N-Acetyl-D-glucosamine 6-phosphate + H2O <=> D-Glucosamine 6-phosphate + Acetate (R02059, EC 3.5.1.25). Catalysed by N-acetylglucosamine-6-phosphate deacetylase: nagA (DKL56_07215).
- N-Acetyl-D-glucosamine 6-phosphate <=> N-Acetyl-D-mannosamine 6-phosphate (R02087, EC 5.1.3.9). Catalysed by N-acylglucosamine-6-phosphate 2-epimerase: DKL56_02305.
- N-Acetyl-D-glucosamine 6-phosphate <=> N-Acetylmuramic acid 6-phosphate. (R)-Lactate + N-Acetyl-D-glucosamine 6-phosphate <=> N-Acetylmuramic acid 6-phosphate + H2O (R08555, EC 4.2.1.126). Catalysed by N-acetylmuramic acid 6-phosphate etherase: murQ (DKL56_06535).
- CDP-diacylglycerol <=> Phosphatidylglycerophosphate. CDP-diacylglycerol + sn-Glycerol 3-phosphate <=> CMP + Phosphatidylglycerophosphate (R01801, EC 2.7.8.5). Catalysed by CDP-diacylglycerol---glycerol-3-phosphate 3-phosphatidyltransferase: pgsA (DKL56_02555).
- Phosphatidylglycerophosphate <=> Phosphatidylglycerol. Phosphatidylglycerophosphate + H2O <=> Phosphatidylglycerol + Orthophosphate (R02029, EC 3.1.3.27). Catalysed by phosphatidylglycerophosphatase: DKL56_05075.
- Cardiolipin <=> Phosphatidylglycerol. 2 Phosphatidylglycerol <=> Cardiolipin + Glycerol (R07390, EC 2.7.8.-). Catalysed by cardiolipin synthase A/B: cls (DKL56_00635).
- D-Glucose 6-phosphate <=> D-Fructose 6-phosphate (R00771, EC 5.3.1.9). Catalysed by glucose-6-phosphate isomerase: DKL56_03055.
- Cys-Gly <=> Glycine + L-Cysteine. Cys-Gly + H2O <=> L-Cysteine + Glycine (R00899, EC 3.4.11.2). Catalysed by aminopeptidase N: DKL56_00735.
- R-S-Cysteinylglycine <=> S-Substituted L-cysteine. R-S-Cysteinylglycine + H2O <=> S-Substituted L-cysteine + Glycine (R04951, EC 3.4.11.2). Catalysed by aminopeptidase N: DKL56_00735.
- Peptide <=> L-Proline. Peptide + H2O <=> L-Proline + Peptide (R00135, EC 3.4.11.5). Catalysed by proline iminopeptidase: DKL56_01090, DKL56_05260.
- L-Asparagine <=> L-Aspartate. ATP + L-Aspartate + Ammonia <=> AMP + Diphosphate + L-Asparagine (R00483, EC 6.3.1.1). Catalysed by aspartate--ammonia ligase: DKL56_00625.
- L-Asparagine <=> L-Aspartate. L-Asparagine + H2O <=> L-Aspartate + Ammonia (R00485, EC 3.5.1.1). Catalysed by L-asparaginase: DKL56_07015.
- L-Asparagine <=> L-Aspartate. ATP + L-Aspartate + L-Glutamine + H2O <=> AMP + Diphosphate + L-Asparagine + L-Glutamate (R00578, EC 6.3.5.4). Catalysed by asparagine synthase (glutamine-hydrolysing): asnB (DKL56_07150).
- ITP <=> IMP. ITP + H2O <=> IMP + Diphosphate (R00720, EC 3.6.1.66). Catalysed by XTP/dITP diphosphohydrolase: DKL56_01615.
- D-Ribose <=> D-Ribose 5-phosphate. ATP + D-Ribose <=> ADP + D-Ribose 5-phosphate (R01051, EC 2.7.1.15). Catalysed by ribokinase: rbsK (DKL56_06335).
- ADP-ribose <=> D-Ribose 5-phosphate. ADP-ribose + H2O <=> AMP + D-Ribose 5-phosphate (R01054, EC 3.6.1.13, 3.6.1.-). Catalysed by ADP-ribose diphosphatase: DKL56_03430.
- Cob(I)alamin <=> Cobamide coenzyme. ATP + Cob(I)alamin <=> Triphosphate + Cobamide coenzyme (R01492, EC 2.5.1.17). Catalysed by cob(I)alamin adenosyltransferase: DKL56_00280.
- Nicotinamide D-ribonucleotide <=> NAD+. ATP + Nicotinamide D-ribonucleotide <=> Diphosphate + NAD+ (R00137, EC 2.7.7.18). Catalysed by nicotinate-nucleotide adenylyltransferase: nadD.
- Deoxyuridine <=> dUMP. ATP + Deoxyuridine <=> ADP + dUMP (R02099, EC 2.7.1.21). Catalysed by thymidine kinase: DKL56_03170.
- (R)-S-Lactoylglutathione <=> Methylglyoxal. (R)-S-Lactoylglutathione <=> Glutathione + Methylglyoxal (R02530, EC 4.4.1.5). Catalysed by lactoylglutathione lyase: DKL56_06445.
- beta-D-Fructose 6-phosphate <=> alpha-D-Glucose 6-phosphate. alpha-D-Glucose 6-phosphate <=> beta-D-Fructose 6-phosphate (R02740, EC 5.3.1.9). Catalysed by glucose-6-phosphate isomerase: DKL56_03055.
- 2-Deoxy-D-ribose 5-phosphate <=> Deoxyribose. 2-Deoxy-D-ribose 5-phosphate + ADP <=> Deoxyribose + ATP (R02750, EC 2.7.1.15). Catalysed by ribokinase: rbsK.
- 3-Oxoacyl-[acyl-carrier protein] <=> (3R)-3-Hydroxyacyl-[acyl-carrier protein]. (3R)-3-Hydroxyacyl-[acyl-carrier protein] + NADP+ <=> 3-Oxoacyl-[acyl-carrier protein] + NADPH + H+ (R02767, EC 1.1.1.100). Catalysed by 3-oxoacyl-[acyl-carrier protein] reductase: DKL56_02545.
- UDP-N-acetylmuramoyl-L-alanine <=> UDP-N-acetylmuramoyl-L-alanyl-D-glutamate. ATP + UDP-N-acetylmuramoyl-L-alanine + D-Glutamate <=> ADP + Orthophosphate + UDP-N-acetylmuramoyl-L-alanyl-D-glutamate (R02783, EC 6.3.2.9). Catalysed by UDP-N-acetylmuramoylalanine--D-glutamate ligase: DKL56_03375.
- UDP-N-acetylmuramoyl-L-alanyl-gamma-D-glutamyl-L-lysine <=> UDPMurNAc(oyl-L-Ala-D-gamma-Glu-L-Lys-D-Ala-D-Ala). ATP + UDP-N-acetylmuramoyl-L-alanyl-gamma-D-glutamyl-L-lysine + D-Alanyl-D-alanine <=> ADP + Orthophosphate + UDPMurNAc(oyl-L-Ala-D-gamma-Glu-L-Lys-D-Ala-D-Ala) (R04573, EC 6.3.2.10). Catalysed by UDP-N-acetylmuramoyl-tripeptide--D-alanyl-D-alanine ligase: DKL56_06300.
- UDPMurNAc(oyl-L-Ala-D-gamma-Glu-L-Lys-D-Ala-D-Ala) <=> MurAc(oyl-L-Ala-D-gamma-Glu-L-Lys-D-Ala-D-Ala)-diphospho-undecaprenol. UDPMurNAc(oyl-L-Ala-D-gamma-Glu-L-Lys-D-Ala-D-Ala) + di-trans,poly-cis-Undecaprenyl phosphate <=> UMP + MurAc(oyl-L-Ala-D-gamma-Glu-L-Lys-D-Ala-D-Ala)-diphospho-undecaprenol (R05629, EC 2.7.8.13). Catalysed by phospho-N-acetylmuramoyl-pentapeptide-transferase: DKL56_03370.
- MurAc(oyl-L-Ala-D-gamma-Glu-L-Lys-D-Ala-D-Ala)-diphospho-undecaprenol <=> Undecaprenyl-diphospho-N-acetylmuramoyl-(N-acetylglucosamine)-L-alanyl-gamma-D-glutamyl-L-lysyl-D-alanyl-D-alanine. MurAc(oyl-L-Ala-D-gamma-Glu-L-Lys-D-Ala-D-Ala)-diphospho-undecaprenol + UDP-N-acetyl-alpha-D-glucosamine <=> Undecaprenyl-diphospho-N-acetylmuramoyl-(N-acetylglucosamine)-L-alanyl-gamma-D-glutamyl-L-lysyl-D-alanyl-D-alanine + UDP (R05662, EC 2.4.1.227). Catalysed by UDP-N-acetylglucosamine--N-acetylmuramyl-(pentapeptide) pyrophosphoryl-undecaprenol N-acetylglucosamine transferase: murG.
- Undecaprenyl-diphospho-N-acetylmuramoyl-(N-acetylglucosamine)-L-alanyl-gamma-D-glutamyl-L-lysyl-D-alanyl-D-alanine <=> Undecaprenyl-diphospho-N-acetylmuramoyl-(N-acetylglucosamine)-L-alanyl-D-isoglutaminyl-L-lysyl-D-alanyl-D-alanine. ATP + Undecaprenyl-diphospho-N-acetylmuramoyl-(N-acetylglucosamine)-L-alanyl-gamma-D-glutamyl-L-lysyl-D-alanyl-D-alanine + Ammonia <=> ADP + Orthophosphate + Undecaprenyl-diphospho-N-acetylmuramoyl-(N-acetylglucosamine)-L-alanyl-D-isoglutaminyl-L-lysyl-D-alanyl-D-alanine (R05030, EC 6.3.5.13). Catalysed by lipid II isoglutaminyl synthase (glutamine-hydrolysing): DKL56_07355; lipid II isoglutaminyl synthase (glutamine-hydrolysing): DKL56_03165.
- XTP <=> Xanthosine 5'-phosphate. XTP + H2O <=> Xanthosine 5'-phosphate + Diphosphate (R02720, EC 3.6.1.66). Catalysed by XTP/dITP diphosphohydrolase: DKL56_01615.
- Pantetheine <=> Pantetheine 4'-phosphate. ATP + Pantetheine <=> ADP + Pantetheine 4'-phosphate (R02971, EC 2.7.1.33). Catalysed by type I pantothenate kinase: DKL56_00820.
- 3-Mercaptolactate <=> Mercaptopyruvate. 3-Mercaptolactate + NAD+ <=> Mercaptopyruvate + NADH + H+ (R03104, EC 1.1.1.27). Catalysed by L-lactate dehydrogenase: DKL56_01055, DKL56_04245, DKL56_06330.
- UDP-N-acetylmuramoyl-L-alanine <=> UDP-N-acetylmuramate. ATP + UDP-N-acetylmuramate + L-Alanine <=> ADP + Orthophosphate + UDP-N-acetylmuramoyl-L-alanine (R03193, EC 6.3.2.8). Catalysed by UDP-N-acetylmuramate--alanine ligase: DKL56_05160.
- 2-Carboxy-2,5-dihydro-5-oxofuran-2-acetate <=> 2-Oxo-2,3-dihydrofuran-5-acetate. 2-Carboxy-2,5-dihydro-5-oxofuran-2-acetate <=> 2-Oxo-2,3-dihydrofuran-5-acetate + CO2 (R03470, EC 4.1.1.44). Catalysed by 4-carboxymuconolactone decarboxylase: DKL56_00245, DKL56_04355, DKL56_07020.
- 2',3'-Cyclic AMP <=> 3'-AMP. 2',3'-Cyclic AMP + H2O <=> 3'-AMP (R03537, EC 3.1.4.16). Catalysed by 2',3'-cyclic-nucleotide 2'-phosphodiesterase / 3'-nucleotidase: DKL56_02030, DKL56_03635.
- 3'-AMP <=> Adenosine. 3'-AMP + H2O <=> Adenosine + Orthophosphate (R01562, EC 3.1.3.6). Catalysed by 2',3'-cyclic-nucleotide 2'-phosphodiesterase / 3'-nucleotidase: DKL56_02030, DKL56_03635.
- 2',3'-Cyclic UMP <=> 3'-UMP. 2',3'-Cyclic UMP + H2O <=> 3'-UMP (R03538, EC 3.1.4.16). Catalysed by 2',3'-cyclic-nucleotide 2'-phosphodiesterase / 3'-nucleotidase: DKL56_02030, DKL56_03635.
- 3'-UMP <=> Uridine. 3'-UMP + H2O <=> Uridine + Orthophosphate (R01877, EC 3.1.3.6). Catalysed by 2',3'-cyclic-nucleotide 2'-phosphodiesterase / 3'-nucleotidase: DKL56_02030, DKL56_03635.
- Carbamate <=> Carbamoyl phosphate. ATP + Carbamate <=> ADP + Carbamoyl phosphate (R01395, EC 6.3.5.5). Catalysed by carbamoyl-phosphate synthase large subunit: DKL56_03910, DKL56_04905; carbamoyl-phosphate synthase small subunit: DKL56_03915, DKL56_04910.
- Phylloquinone <=> Phylloquinol. Phylloquinone + NADH + H+ <=> Phylloquinol + NAD+ (R03816, EC 1.6.5.2). Catalysed by NAD(P)H dehydrogenase (quinone): DKL56_03695.
- Glutaminyl-tRNA <=> L-Glutamyl-tRNA(Gln). Glutaminyl-tRNA + L-Glutamate + Orthophosphate + ADP <=> L-Glutamyl-tRNA(Gln) + L-Glutamine + ATP + H2O (R03905, EC 6.3.5.7). Catalysed by aspartyl-tRNA(Asn)/glutamyl-tRNA(Gln) amidotransferase subunit A: gatA (DKL56_02190); aspartyl-tRNA(Asn)/glutamyl-tRNA(Gln) amidotransferase subunit B: DKL56_02195; aspartyl-tRNA(Asn)/glutamyl-tRNA(Gln) amidotransferase subunit C: DKL56_02185.
- L-Glutamyl-tRNA(Gln) <=> L-Glutamate. ATP + L-Glutamate + tRNA(Gln) <=> AMP + Diphosphate + L-Glutamyl-tRNA(Gln) (R03651, EC 6.1.1.24). Catalysed by nondiscriminating glutamyl-tRNA synthetase: DKL56_05720.
- 2',3'-Cyclic CMP <=> 3'-CMP. 2',3'-Cyclic CMP + H2O <=> 3'-CMP (R03929, EC 3.1.4.16). Catalysed by 2',3'-cyclic-nucleotide 2'-phosphodiesterase / 3'-nucleotidase: DKL56_02030, DKL56_03635.
- 3'-CMP <=> Cytidine. 3'-CMP + H2O <=> Cytidine + Orthophosphate (R02370, EC 3.1.3.6). Catalysed by 2',3'-cyclic-nucleotide 2'-phosphodiesterase / 3'-nucleotidase: DKL56_02030, DKL56_03635.
- L-Selenocystathionine <=> Selenohomocysteine. L-Selenocystathionine + H2O <=> Selenohomocysteine + Ammonia + Pyruvate (R04941, EC 4.4.1.13). Catalysed by cysteine-S-conjugate beta-lyase: DKL56_07590.
- L-Selenomethionine <=> Selenomethionyl-tRNA(Met). ATP + L-Selenomethionine + tRNA(Met) <=> AMP + Diphosphate + Selenomethionyl-tRNA(Met) (R04773, EC 6.1.1.10). Catalysed by methionyl-tRNA synthetase: DKL56_06625.
- 2',3'-Cyclic GMP <=> Guanosine 3'-phosphate. 2',3'-Cyclic GMP + H2O <=> Guanosine 3'-phosphate (R05135, EC 3.1.4.16). Catalysed by 2',3'-cyclic-nucleotide 2'-phosphodiesterase / 3'-nucleotidase: DKL56_02030, DKL56_03635.
- Guanosine 3'-phosphate <=> Guanosine. Guanosine 3'-phosphate + H2O <=> Guanosine + Orthophosphate (R02148, EC 3.1.3.6). Catalysed by 2',3'-cyclic-nucleotide 2'-phosphodiesterase / 3'-nucleotidase: DKL56_02030, DKL56_03635.
- Chloroacetic acid <=> Glycolate. Chloroacetic acid + H2O <=> Glycolate + Hydrochloric acid (R05287, EC 3.8.1.2). Catalysed by 2-haloacid dehalogenase: DKL56_05785.
- D-Sorbitol <=> Sorbitol 6-phosphate. Protein N(pi)-phospho-L-histidine + D-Sorbitol <=> Protein histidine + Sorbitol 6-phosphate (R05820, EC 2.7.1.198). Catalysed by glucitol/sorbitol PTS system EIIA component: DKL56_02520.
- FADH2 <=> FAD. FADH2 + NAD+ <=> FAD + NADH + H+ (R09748, EC 1.5.1.36). Catalysed by flavin reductase (NADH) subunit 1: DKL56_00880; flavin reductase (NADH) subunit 2: DKL56_00885.
- Reduced riboflavin <=> Riboflavin. Reduced riboflavin + NAD+ <=> Riboflavin + NADH + H+ (R09750, EC 1.5.1.36). Catalysed by flavin reductase (NADH) subunit 1: DKL56_00880; flavin reductase (NADH) subunit 2: DKL56_00885.
- (S)-2-Aminobutanoate <=> 2-Oxobutanoate. (S)-2-Aminobutanoate + 2-Oxoglutarate <=> 2-Oxobutanoate + L-Glutamate (R10991, EC 2.6.1.42). Catalysed by branched-chain amino acid aminotransferase: DKL56_07645.
- Acyl-[acyl-carrier protein] <=> Acyl phosphate. Acyl-[acyl-carrier protein] + Orthophosphate <=> Acyl phosphate + Acyl-carrier protein (R12240, EC 2.3.1.274). Catalysed by phosphate acyltransferase: DKL56_04710.

Other genes on the map:
- DKL56_04415: proton-efflux P-type ATPase [K01535; EC 7.1.2.1]
- atpF (DKL56_03205): F-type H+-transporting ATPase subunit b [K02109]
- DKL56_03215: F0F1 ATP synthase subunit alpha [K02111; EC 7.1.2.2, 7.2.2.1]
- atpD (DKL56_03225): F0F1 ATP synthase subunit beta [K02112; EC 7.1.2.2, 7.2.2.1]
- DKL56_07750: glucosamine-6-phosphate deaminase [K02564; EC 3.5.99.6]
- DKL56_03970: penicillin-binding protein [K05366; EC 2.4.99.28, 3.4.16.4]
- DKL56_05315: D-alanyl-D-alanine carboxypeptidase [K07258; EC 3.4.16.4]
- DKL56_03365: penicillin-binding protein [K08724]
- DKL56_05225: carboxypeptidase [K12555; EC 2.4.99.28, 3.4.16.4]

Name of this pathway: Metabolic pathways - Lactobacillus apis
KEGG pathway lapi01100

Modules complete in this genome:
- C10-C20 isoprenoid biosynthesis, bacteria (M00364)
- Glycolysis, core module involving three-carbon compounds (M00002)
- PRPP biosynthesis, ribose-5P => PRPP (M00005)
- Pentose phosphate pathway, oxidative phase, glucose-6P => ribulose-5P (M00006)
- Lysine biosynthesis, acetyl-DAP pathway, aspartate => lysine (M00525)
- UDP-Gal biosynthesis, Gal => UDP-Gal (M00554)
- F-type ATPase, prokaryotes and chloroplasts (M00157)
- Phosphate acetyltransferase-acetate kinase pathway, acetyl-CoA => acetate (M00579)
- UDP-GlcNAc biosynthesis, prokaryotes, Fru-6P => UDP-GlcNAc (M00909)
- UDP-MurNAc biosynthesis, Fru-6P => UDP-MurNAc (M00995)
